Nitrogen metabolism in Actinomyces israelii
Subsystem of 1659.4 (emmamglass/PATHGENN), a genome-scale metabolic model of Actinomyces israelii. It holds 3 reactions and 7 genes.
The model file names no subsystems; reactions are grouped by the subsystem or pathway that their identifiers have in BiGG, VMH, KEGG or MetaCyc, so a group may be only a fragment of its pathway.
Identifiers like air:NCTC12972_00802 are KEGG genes, often of other species, which seem to stand in for this genome's matching genes.

1. ATP:carbamate phosphotransferase (rxn01016_c), EC 2.7.2.2
   Carbamate + ATP <-> ADP + Carbamoylphosphate  (cytosol)
   Genes: air:NCTC12972_00802 or air:NCTC12972_02115 or air:NCTC12972_00803 or air:NCTC12972_00804 or haxi:HAALTHF_04080n

2. ammonium-hydroxide:NADP+ oxidoreductase (rxn14028_c), EC 1.7.1.4
   Nitrite + 3 NADH + 4 H+ -> NH4OH + H2O + 3 NAD  (cytosol)
   Genes: sfi:SFUL_1889

3. reduced ferredoxin:dinitrogen oxidoreductase (ATP-hydrolysing) (rxn06874_c), EC 1.18.6.1
   N2 + 16 H2O + 16 ATP + 8 Reducedferredoxin <-> 16 ADP + 16 Phosphate + 2 NH3 + 6 H+ + 8 Oxidizedferredoxin + H2  (cytosol)
   Genes: ipo:Ilyop_1410

Genes: air:NCTC12972_00802, air:NCTC12972_02115, air:NCTC12972_00803, air:NCTC12972_00804, haxi:HAALTHF_04080n, sfi:SFUL_1889, ipo:Ilyop_1410